Terpenoid backbone biosynthesis in Staphylococcus saprophyticus subsp. saprophyticus ATCC 15305 = NCTC 7292
Subsystem of KBase model GCF_000010125.1, a genome-scale metabolic model of Staphylococcus saprophyticus subsp. saprophyticus ATCC 15305 = NCTC 7292. It holds 11 reactions and 10 genes.
The model file names no subsystems; reactions are grouped by the subsystem or pathway that their identifiers have in BiGG, VMH, KEGG or MetaCyc, so a group may be only a fragment of its pathway.

- CTP + 2-C-methyl-D-erythritol4-phosphate ⇌ PPi + 4--cytidine5-diphospho-2-C-methyl-D-erythritol in the cytosol. CTP: 2-C-Methyl-D-erythritol 4-phosphate cytidylyltransferase (EC 2.7.7.60), encoded by SSP_RS01715. KEGG R05633.
- ATP + 4--cytidine5-diphospho-2-C-methyl-D-erythritol ⇌ ADP + H+ + 2-phospho-4--cytidine5-diphospho-2-C-methyl-D-erythritol in the cytosol. ATP:4-(Cytidine 5'-diphospho)-2-C-methyl-D-erythritol 2-phosphotransferase (EC 2.7.1.148), encoded by ispE [SSP_RS11380]. KEGG R05634.
- 2 NADPH + 2 H+ + HMG-CoA → 2 NADP + CoA + Mevalonic acid in the cytosol. (R)-Mevalonate:NADP+ oxidoreductase (CoA acylating) (EC 1.1.1.34), no gene assigned. KEGG R02082.
- ATP + Mevalonic acid ⇌ ADP + H+ + 5-phosphomevalonate in the cytosol. ATP:(R)-mevalonate 5-phosphotransferase (EC 2.7.1.36), encoded by mvk [SSP_RS10620]. KEGG R02245.
- ATP + H+ + 5-phosphomevalonate ⇌ ADP + 5-diphosphomevalonate in the cytosol. ATP:(R)-5-phosphomevalonate phosphotransferase (EC 2.7.4.2), encoded by SSP_RS10610. KEGG R03245.
- ATP + 5-diphosphomevalonate → ADP + Phosphate + CO2 + Isopentenyldiphosphate in the cytosol. ATP:(R)-5-diphosphomevalonate carboxy-lyase (adding ATP; isopentenyl-diphosphate-forming) (EC 4.1.1.33), encoded by mvaD [SSP_RS10615]. KEGG R01121.
- Isopentenyldiphosphate + Farnesyldiphosphate → PPi + H+ + Geranylgeranyl diphosphate in the cytosol. trans,trans-Farnesyl-diphosphate:isopentenyl-diphosphate farnesyltranstransferase (EC 2.5.1.29), encoded by SSP_RS06495 or SSP_RS06485. KEGG R02061.
- Isopentenyldiphosphate ⇌ DMAPP in the cytosol. Isopentenyl-diphosphate delta3-delta2-isomerase (EC 5.3.3.2), encoded by fni [SSP_RS02700]. KEGG R01123.
- Isopentenyldiphosphate + DMAPP → PPi + H+ + Geranyldiphosphate in the cytosol. Dimethylallyl-diphosphate:isopentenyl-diphosphate (EC 2.5.1.1), encoded by SSP_RS06280. KEGG R01658.
- Isopentenyldiphosphate + Geranyldiphosphate → PPi + H+ + Farnesyldiphosphate in the cytosol. Geranyl-diphosphate:isopentenyl-diphosphate geranyltrans-transferase (EC 2.5.1.10), encoded by SSP_RS06280. KEGG R02003.
- 8 Isopentenyldiphosphate + Farnesyldiphosphate ⇌ 8 PPi + 8 H+ + Bactoprenyl diphosphate in the cytosol. Undecaprenyl diphosphate synthase (EC 2.5.1.31), encoded by SSP_RS07640.

Genes: SSP_RS06495, SSP_RS06485, fni, ispE, mvaD, mvk, SSP_RS01715, SSP_RS06280, SSP_RS10610, SSP_RS07640